Pathway: Vancomycin resistance - Acinetobacter baumannii AYE
KEGG pathway aby01502
Organism: Acinetobacter baumannii AYE (Prokaryotes > Bacteria > other Gammaproteobacteria > Acinetobacter)
Projected from a reference pathway through KEGG orthologs, so not all of it need apply to this organism.
Class: Human Diseases > Drug resistance: antimicrobial

[Genes]
  ddlB (ABAYE0150): D-alanine-D-alanine ligase B [K01921; EC 6.3.2.4]
  alr (ABAYE1380): alanine racemase 1, biosynthetic [K01775; EC 5.1.1.1]
  dadX (ABAYE3773): alanine racemase 2, PLP-binding, catabolic [K01775; EC 5.1.1.1]
  murF (ABAYE0284): UDP-N-acetylmuramoyl-tripeptide--D-alanyl-D-alanine ligase (UDP-MurNAc-pentapeptide synthetase) (D-alanyl-D-alanine-adding enzyme) [K01929; EC 6.3.2.10]
  mraY (ABAYE0285): phospho-N-acetylmuramoyl-pentapeptide transferase [K01000; EC 2.7.8.13]
  murG (ABAYE0148): UDP-N-acetylglucosamine:N-acetylmuramyl-(pentapeptide) pyrophosphoryl-undecaprenol N-acetylglucosamine transferase [K02563; EC 2.4.1.227]
